One subsystem of Streptococcus_pneumoniae_R6_SEED_model (yw595/SEED), a genome-scale metabolic model of Streptococcus pneumoniae R6: 4 reactions and 2 genes.

- Oxaloacetate + Pretyrosine <=> L-Aspartate + Prephenate in the cytosol. L-Aspartate:2-oxoglutarate aminotransferase (EC 2.6.1.57), encoded by peg.35.
- NADP + Prephenate => NADPH + CO2 + p-hydroxyphenylpyruvate in the cytosol. Prephenate:NADP+ oxidoreductase(decarboxylating) (EC 1.3.1.13), encoded by peg.1230.
- 2-Oxoglutarate + L-Tyrosine <=> L-Glutamate + p-hydroxyphenylpyruvate in the cytosol. L-Tyrosine:2-oxoglutarate aminotransferase (EC 2.6.1.1, 2.6.1.9), encoded by peg.35.
- 2-Oxoglutarate + L-Phenylalanine <=> L-Glutamate + Phenylpyruvate in the cytosol. L-Phenylalanine:2-oxoglutarate aminotransferase (EC 2.6.1.1, 2.6.1.9), encoded by peg.35.

Subsystem: Phenylalanine and Tyrosine Branches from Chorismate